A KEGG organism pathway
Organism: Delftia sp. UGAL515B_04 (Prokaryotes > Bacteria > Betaproteobacteria > Delftia)
The steps and any description are KEGG's general ones. This genome's genes are matched to them by orthology.
Only part of this genome's gene assignments is listed here.

## Reaction sequence 1 (genes listed for only part of it)
Step 1: L-Aspartate => 4-Phospho-L-aspartate. Reaction R00480.
Step 2: 4-Phospho-L-aspartate => L-Aspartate 4-semialdehyde. L-Aspartate 4-semialdehyde + Orthophosphate + NADP+ <=> 4-Phospho-L-aspartate + NADPH + H+ (R02291, EC 1.2.1.11). Catalysed by aspartate-semialdehyde dehydrogenase: asd (OK021_13210).
Step 3: L-Aspartate 4-semialdehyde => (2S,4S)-4-Hydroxy-2,3,4,5-tetrahydrodipicolinate. Reaction R10147.
Step 4: (2S,4S)-4-Hydroxy-2,3,4,5-tetrahydrodipicolinate => 2,3,4,5-Tetrahydrodipicolinate. 2,3,4,5-Tetrahydrodipicolinate + NAD+ + H2O <=> (2S,4S)-4-Hydroxy-2,3,4,5-tetrahydrodipicolinate + NADH + H+ (R04198, EC 1.17.1.8). Catalysed by 4-hydroxy-tetrahydrodipicolinate reductase: dapB (OK021_05345). Alternatively: 2,3,4,5-Tetrahydrodipicolinate + NADP+ + H2O <=> (2S,4S)-4-Hydroxy-2,3,4,5-tetrahydrodipicolinate + NADPH + H+ (R04199, EC 1.17.1.8). Catalysed by 4-hydroxy-tetrahydrodipicolinate reductase: dapB.
Step 5: 2,3,4,5-Tetrahydrodipicolinate => N-Succinyl-2-L-amino-6-oxoheptanedioate. Succinyl-CoA + 2,3,4,5-Tetrahydrodipicolinate + H2O <=> CoA + N-Succinyl-2-L-amino-6-oxoheptanedioate (R04365, EC 2.3.1.117). Catalysed by 2,3,4,5-tetrahydropyridine-2,6-dicarboxylate N-succinyltransferase: dapD (OK021_21115).
Step 6: N-Succinyl-2-L-amino-6-oxoheptanedioate <=> N-Succinyl-LL-2,6-diaminoheptanedioate. Reaction R04475.
Step 7: N-Succinyl-LL-2,6-diaminoheptanedioate => LL-2,6-Diaminoheptanedioate. N-Succinyl-LL-2,6-diaminoheptanedioate + H2O <=> Succinate + LL-2,6-Diaminoheptanedioate (R02734, EC 3.5.1.18). Catalysed by succinyl-diaminopimelate desuccinylase: dapE (OK021_21125).
Step 8: LL-2,6-Diaminoheptanedioate <=> meso-2,6-Diaminoheptanedioate (R02735, EC 5.1.1.7). Catalysed by diaminopimelate epimerase: dapF (OK021_00910).
Step 9: meso-2,6-Diaminoheptanedioate => L-Lysine. Reaction R00451.

The pathway described above: Lysine biosynthesis - Delftia sp. UGAL515B_04
KEGG pathway delu00300
Class: Metabolism > Amino acid metabolism

## Modules complete in this genome
  Lysine biosynthesis, succinyl-DAP pathway, aspartate => lysine (M00016)
